One subsystem of Generic genome-scale metabolic model of Homo sapiens (QuantitativeBiology/ai-hackathon-humangem), a genome-scale metabolic model of Homo sapiens: 77 reactions and 50 genes.

- 5,6-dihydroxyindole-2-carboxylate -> Melanin in the cytosol. Tyrosinase (EC 1.14.18.-), encoded by TYRP1. PMID 9434945.
- 3,3-diiodo-L-thyronine-4-O-sulfate + H2O <-> 3,3-diiodo-L-thyronine + H+ + sulfate in the Golgi apparatus. Steryl-Sulfatase (EC 3.1.6.2), encoded by STS. PMID 11861502, 2765556, 3988241, 7263841, 8767510.
- 3,5-diiodo-L-thyronine-4-O-sulfate + H2O <-> 3,5-diiodo-L-thyronine + H+ + sulfate in the Golgi apparatus. Steryl-Sulfatase (EC 3.1.6.2), encoded by STS. PMID 11861502, 2765556, 3988241, 7263841, 8767510.
- 3-monoiodo-L-thyronine-4-O-sulfate + H2O <-> 3-monoiodo-L-thyronine + H+ + sulfate in the Golgi apparatus. Steryl-Sulfatase (EC 3.1.6.2), encoded by STS. PMID 11861502, 2765556, 3988241, 7263841, 8767510.
- 3,3-diiodo-L-thyronine-4-O-sulfate + H2O <-> 3,3-diiodo-L-thyronine + H+ + sulfate in the endoplasmic reticulum. Steryl-Sulfatase (EC 3.1.6.2), encoded by STS. PMID 11861502, 2765556, 3988241, 7263841, 8767510.
- 3,5-diiodo-L-thyronine-4-O-sulfate + H2O <-> 3,5-diiodo-L-thyronine + H+ + sulfate in the endoplasmic reticulum. Steryl-Sulfatase (EC 3.1.6.2), encoded by STS. PMID 11861502, 2765556, 3988241, 7263841, 8767510.
- 3-monoiodo-L-thyronine-4-O-sulfate + H2O <-> 3-monoiodo-L-thyronine + H+ + sulfate in the endoplasmic reticulum. Steryl-Sulfatase (EC 3.1.6.2), encoded by STS. PMID 11861502, 2765556, 3988241, 7263841, 8767510.
- UDP-glucuronate + 3,5,3,5-Tetraiodothyroacetate -> H+ + UDP + 3,5,3,5-Tetraiodothyroacetate-Beta-D-Glucuronoside in the cytosol. Glucuronosyltransferase (EC 2.4.1.17), encoded by UGT1A1. PMID 3090812, 7364927, 8070342, 9633995.
- UDP-glucuronate + 3,5,3,5-Tetraiodothyroacetate -> H+ + UDP + 3,5,3,5-Tetraiodothyroacetate-Beta-D-Glucuronoside in the endoplasmic reticulum. Glucuronosyltransferase (EC 2.4.1.17), encoded by UGT2B10 or UGT2B28 or UGT2B4 or UGT1A6 or UGT2B7 or UGT2B15 or UGT2B17 or UGT2B11 or UGT1A5 or UGT1A9 or UGT1A1 or UGT1A10 or UGT1A3 or UGT1A7 or UGT1A4. PMID 3090812, 7364927, 8070342, 9633995.
- UDP-glucuronate + 3,3,5-Triiodothyroacetate -> H+ + UDP + 3,3,5-Triiodothyroacetate-Beta-D-Glucuronoside in the cytosol. Glucuronosyltransferase (EC 2.4.1.17), encoded by UGT1A1. PMID 2229315, 8070342, 9633995.
- UDP-glucuronate + 3,3,5-Triiodothyroacetate -> H+ + UDP + 3,3,5-Triiodothyroacetate-Beta-D-Glucuronoside in the endoplasmic reticulum. Glucuronosyltransferase (EC 2.4.1.17), encoded by UGT2B10 or UGT2B28 or UGT2B4 or UGT1A6 or UGT2B7 or UGT2B15 or UGT2B17 or UGT2B11 or UGT1A5 or UGT1A9 or UGT1A1 or UGT1A10 or UGT1A3 or UGT1A7 or UGT1A4. PMID 2229315, 8070342, 9633995.
- UDP-glucuronate + 3,5,3-Triiodothyroacetate -> H+ + UDP + 3,5,3-Triiodothyroacetate-Beta-D-Glucuronoside in the cytosol. Glucuronosyltransferase (EC 2.4.1.17), encoded by UGT1A1. PMID 2229315, 8070342, 9633995.
- UDP-glucuronate + 3,5,3-Triiodothyroacetate -> H+ + UDP + 3,5,3-Triiodothyroacetate-Beta-D-Glucuronoside in the endoplasmic reticulum. Glucuronosyltransferase (EC 2.4.1.17), encoded by UGT2B10 or UGT2B28 or UGT2B4 or UGT1A6 or UGT2B7 or UGT2B15 or UGT2B17 or UGT2B11 or UGT1A5 or UGT1A9 or UGT1A1 or UGT1A10 or UGT1A3 or UGT1A7 or UGT1A4. PMID 2229315, 8070342, 9633995.
- UDP-glucuronate + 3,5-Diiodothyroacetate -> H+ + UDP + 3,5-Diiodothyroacetate-Beta-D-Glucuronoside in the cytosol. Glucuronosyltransferase (EC 2.4.1.17), encoded by UGT1A1. PMID 2627761, 7410532, 8070342, 9633995.
- UDP-glucuronate + 3,5-Diiodothyroacetate -> H+ + UDP + 3,5-Diiodothyroacetate-Beta-D-Glucuronoside in the endoplasmic reticulum. Glucuronosyltransferase (EC 2.4.1.17), encoded by UGT2B10 or UGT2B28 or UGT2B4 or UGT1A6 or UGT2B7 or UGT2B15 or UGT2B17 or UGT2B11 or UGT1A5 or UGT1A9 or UGT1A1 or UGT1A10 or UGT1A3 or UGT1A7 or UGT1A4. PMID 2627761, 7410532, 8070342, 9633995.
- GSH + L-dopaquinone <-> 5-S-glutathionyl-L-dopa in the peroxisome. Glutathione Transferase (EC 2.5.1.18), encoded by GSTK1. PMID 10903891.
- adrenochrome + GSH <-> 5-S-glutathionyl-adrenochrome hydroquinone in the peroxisome. Glutathione Transferase (EC 2.5.1.18), encoded by GSTK1. PMID 9038184, 9164836.
- GSH + noradrenochrome <-> 5-S-glutathionyl-noradrenochrome hydroquinone in the peroxisome. Glutathione Transferase (EC 2.5.1.18), encoded by GSTK1. PMID 9038184, 9164836.
- GSH + L-dopachrome <-> 5-S-glutathionyl-dopachrome hydroquinone in the peroxisome. Glutathione Transferase (EC 2.5.1.18), encoded by GSTK1. PMID 10903891.
- dopamine + H2O2 -> dopamine-O-quinone + 2 H2O in the lysosome. Peroxidase (EC 1.11.1.7), encoded by MPO. PMID 9164836.
- dopamine + H2O2 -> dopamine-O-quinone + 2 H2O in the peroxisome. Peroxidase (EC 1.11.1.7), no gene assigned. PMID 9164836.
- dopamine-O-quinone + GSH <-> 5-S-glutathionyl-dopamine in the peroxisome. Glutathione Transferase (EC 2.5.1.18), encoded by GSTK1. PMID 10903891, 9164836.
- hordenine + O2 -> H2O + N,N-dimethyldopaminequinone in the Golgi apparatus. Tyrosinase (EC 1.14.18.1), encoded by TYR. PMID 10620346.
- hordenine + O2 -> H2O + N,N-dimethyldopaminequinone in the lysosome. Tyrosinase (EC 1.14.18.1), encoded by TYR. PMID 10620346.
- noradrenaline -> 5 H+ + noradrenochrome in the endoplasmic reticulum. Methionine Synthase (EC 2.1.1.13), no gene assigned.
- H+ + phenylalanine -> CO2 + phenethylamine in the cytosol. L-phenylalanine carboxy-lyase (phenylethylamine-forming) (EC 4.1.1.28), encoded by DDC.
- H2O + O2 + phenethylamine -> H+ + H2O2 + NH3 + phenylacetaldehyde in the cytosol. Phenethylamine:oxygen oxidoreductase (deaminating) (EC 1.4.3.4, 1.4.3.21), encoded by AOC1 or MAOB or AOC3 or AOC2 or MAOA.
- H2O + NAD+ + phenylacetaldehyde -> 2 H+ + NADH + phenylacetate in the cytosol. Phenylacetaldehyde:NAD+ oxidoreductase (EC 1.2.1.5, 1.2.1.39), encoded by ALDH3B1 or ALDH3A1 or ALDH3B2. PMID 15230339.
- 2 H+ + NADPH + phenylacetate <-> H2O + NADP+ + phenylacetaldehyde in the cytosol. Aldehyde:NADP+ oxidoreductase (EC 1.2.1.5), encoded by ALDH3B1 or ALDH3A1 or ALDH3B2. PMID 17379813, 18621017.
- H+ + NADPH + O2 + phenethylamine -> H2O + NADP+ + tyramine in the cytosol. Formation of Tyraminium, no gene assigned. PMID 23683503.
- PAPS + tyramine -> H+ + PAP + tyramine-O-sulfate in the cytosol. aryl sulfotransferase (PAPS) (EC 2.8.2.1), encoded by SULT1A1 or SULT1A2 or SULT1A4 or SULT1A3.
- H+ + NADPH + O2 + tyramine -> dopamine + H2O + NADP+ in the cytosol. Formation of Dopamine, no gene assigned. PMID 23683503.
- dopamine + PAPS -> dopamine-3-O-sulfate + H+ + PAP in the cytosol. aryl sulfotransferase (dopamine) (EC 2.8.2.1), encoded by SULT1A1 or SULT1A2 or SULT1A4 or SULT1A3.
- dopamine + PAPS -> H+ + PAP + Dopamine 4-O-Sulphate in the cytosol. Dopamine 4-O-Sulfotransferase (EC 2.8.2.1), encoded by SULT1A1 or SULT1A3. PMID 23683503.
- dopamine + UDP-glucuronate -> H+ + UDP + Dopamine-4-O-Glucuronide in the cytosol. Dopamine 4-O-Glucuronidation (EC 2.4.1.17), no gene assigned. PMID 19116261.
- dopamine + UDP-glucuronate -> H+ + UDP + Dopamine-3-O-Glucuronide in the cytosol. Dopamine 3-O-Glucuronidation (EC 2.4.1.17), no gene assigned. PMID 23683503.
- 2 dopamine + O2 -> 2 dopamine-O-quinone + 2 H2O in the cytosol. Tyrosinase: Dopamine Oxidation (EC 1.14.18.1), encoded by TYR. PMID 10563835.
- dopamine-O-quinone + H2O2 -> H2O + 6-Hydroxydopamine-Quinone in the cytosol. Dopamine-O-Quinone Oxidase, no gene assigned. PMID 10563835.
- cysteine + dopamine-O-quinone -> 5-S-Cysteinyldopamine in the cytosol. Dopamine-O-Quinone Cysteine Addition, no gene assigned. PMID 14985818, 9952424.
- homogentisate + NADPH + O2 -> CO2 + gentisate aldehyde + H2O + NADP+ in the cytosol. homogentisate hydroxylation (EC 4.1.1.-), no gene assigned.
- gentisate aldehyde + H2O + NAD+ -> 2,5-dihydroxybenzoate + 2 H+ + NADH in the cytosol. Gentisate aldehyde:NAD+ oxidoreductase (EC 1.2.1.29), encoded by AOX1. PMID 11569919, 16143537.
- gentisate aldehyde + H2O + O2 -> 2,5-dihydroxybenzoate + H+ + H2O2 in the cytosol. aldehyde oxidase (gentisate aldehyde) (EC 1.2.3.1), encoded by AOX1. PMID 11569919, 16143537.
- H+ + NADPH + O2 -> H2O2 + NADP+ in the cytosol. NADPH:oxygen oxidoreductase (EC 1.11.1.-, 1.6.3.1), encoded by DUOX1 or DUOX2.
- noradrenaline + PAPS -> H+ + norepinephrine sulfate + PAP in the cytosol. sulfotransferase (noradrenaline) (EC 2.8.2.1), encoded by SULT1A3.
- H2O + methylamine + O2 -> formaldehyde + H+ + H2O2 + NH3 in the cytosol. methylamine:oxygen oxidoreductase (deaminating) (copper-containing) (EC 1.4.3.21, 1.4.3.22), encoded by AOC1 or AOC3 or AOC2. PMID 11136547, 14715500, 9131641.
- formaldehyde + GSH <-> hydroxymethylglutathione in the cytosol. S-(hydroxymethyl)glutathione formaldehyde-lyase (glutathione-forming) (EC 4.4.1.22), no gene assigned.
- formaldehyde + GSH + NAD+ <-> formylglutathione + H+ + NADH in the cytosol. alcohol dehydrogenase (formaldehyde) (EC 1.1.1.1), encoded by ADHFE1 or ADH6 or ADH1A or ADH7 or ADH5 or ADH1C.
- PAPS + triiodothyronine -> 3,5,3-triiodothyronine-4-sulfate + H+ + PAP in the cytosol. aryl sulfotransferase (PAPS) (EC 2.8.2.1), encoded by SULT1A1 or SULT1A2 or SULT1A4 or SULT1A3.
- O2 + tetrahydrobiopterin + tyrosine -> 4alpha-hydroxytetrahydrobiopterin + L-dopa in the cytosol. L-tyrosine,tetrahydrobiopterin:oxygen oxidoreductase(3-hydroxylating) (EC 1.14.16.2), encoded by TH.
- 2 L-dopa + O2 -> 2 H2O + 2 L-dopaquinone in the cytosol. 3,4-dihydroxy-L-phenylalanine:oxygen oxidoreductase (EC 1.14.18.1), encoded by TYR.
- O2 + 2 tyrosine -> 2 L-dopa in the cytosol. 1,2-benzenediol:oxygen oxidoreductase (EC 1.14.18.1), encoded by TYR.
- 2 4-coumarate + O2 -> 2 caffeate in the cytosol. tyrosinase (4-coumarate) (EC 1.14.18.1), no gene assigned.
- acetyl-CoA + tyrosine -> CoA + H+ + N-Acetyl-Tyrosine in the mitochondria. Acetylation of Tyrosine (EC 2.3.1.1), no gene assigned. PMID 7705801, 2507878, 11005799.
- fumarylacetoacetate + H+ + NADH -> NAD+ + Succinyl-Acetoacetate in the cytosol. Alternative Route for Formation of Succinylacetone, from Fumarylacetoacetate, no gene assigned. PMID 270706, 8790725, 12052898, 16448836, 7246125, 8776026.
- H+ + Succinyl-Acetoacetate -> CO2 + Succinylacetone in the cytosol. Alternative Route for Formation of Succinylacetone, from Succinyl-Acetoacetate, no gene assigned. PMID 270706, 8790725, 12052898, 16448836, 7246125, 8776026.
- 4-maleylacetoacetate + H+ + NADH -> NAD+ + Succinyl-Acetoacetate in the cytosol. Alternative Route for Formation of Succinylacetone, from Maleylacetoacetate, no gene assigned. PMID 270706, 8790725, 12052898, 16448836, 7246125, 8776026.
- 3-O-methyldopa + AKG <-> glutamate + vanilpyruvic acid in the cytosol. Formation of vanilpyruvic acid from Vanilalanine (EC 2.6.1.2), encoded by GPT2 or GPT.
- H+ + NADH + vanilpyruvic acid <-> NAD+ + Vanil-Lactate in the cytosol. Formation of Vanil-Lactate, no gene assigned.
- 3-O-methyldopa + acetyl-CoA -> CoA + H+ + N-Acetylvanilalanine in the mitochondria. Acetylation of 3-Methoxy-Tyrosine, no gene assigned.
- 3,4-dihydroxyphenylacetaldehyde + H+ + NADPH -> NADP+ + 3,4-Dihydroxyphenylethanol in the cytosol. 3, 4-Dihydroxyphenylethanol:NADP+ Reductase (EC 1.1.1.2), encoded by AKR1A1. PMID 10797558.
- 5-S-glutathionyl-L-dopa + H2O <-> glutamate + 5-S-Cysteinylglycine Dopa in the extracellular. Gamma-Glutamyltransferase (EC 2.3.2.2), encoded by GGT5. PMID 9195564.
- H2O + 5-S-Cysteinylglycine Dopa -> 5-S-cysteinyldopa + glycine in the extracellular. Cysteinylglycine Dipeptidase, no gene assigned. PMID 9195564.
- H+ + L-dopachrome + NADH <-> 2-carboxy-2,3-dihydro-5,6-dihydroxyindole + NAD+ in the cytosol. L-dopachrome reduction, no gene assigned. PMID 11744399.
- 2 2-carboxy-2,3-dihydro-5,6-dihydroxyindole + O2 -> 2 H2O + 2 L-dopachrome in the cytosol. tyrosinase (2-carboxy-2,3-dihydro-5,6-dihydroxyindole) (EC 1.14.18.1), encoded by TYR.
- H+ + L-dopachrome -> CO2 + 5,6-dihydroxyindole in the cytosol. L-Dopachrome Decarboxylation, no gene assigned. PMID 23683503.
- 2 5,6-dihydroxyindole + O2 -> 2 H2O + 2 indole-5,6-quinone in the cytosol. Tyrosinase: 5, 6-Dihydroxyindole Oxygen Oxidoreductase (EC 1.14.18.1), encoded by TYR. PMID 24548101.
- 5,6-dihydroxyindole-2-carboxylate + O2 + indole-5,6-quinone -> H2O + eumelanin in the cytosol. 5,6-dihydroxyindole-2-carboxylate to eumelanin conversion, no gene assigned.
- H2O + NAD+ + phenylacetaldehyde -> 2 H+ + NADH + phenylacetate in the mitochondria. Phenylacetaldehyde:NAD+ oxidoreductase (EC 1.2.1.5, 1.2.1.39), encoded by ALDH3B1 or ALDH3A1 or ALDH3B2. PMID 15230339.
- 2 H+ + NADPH + phenylacetate <-> H2O + NADP+ + phenylacetaldehyde in the mitochondria. Aldehyde:NADP+ oxidoreductase (EC 1.2.1.5), encoded by ALDH3B1 or ALDH3A1 or ALDH3B2. PMID 17379813, 18621017.
- iodine + tyrosine -> 3-iodo-L-tyrosine + H+ + iodide in the cytosol. thyroid peroxidase (iodine) (EC 1.11.1.8), encoded by TPO.
- 3-iodo-L-tyrosine + iodine -> 3,5-diiodo-L-tyrosine + H+ + iodide in the cytosol. thyroid peroxidase (3-iodo-L-tyrosine) (EC 1.11.1.8), encoded by TPO.
- 2 H+ + H2O2 + 2 iodide -> 2 H2O + iodine in the cytosol. iodide:hydrogen-peroxide oxidoreductase (EC 1.11.1.8), encoded by TPO.
- leukoaminochrome + O2 -> H2O2 + 2,3-Dihydro-1H-Indole-5,6-Dione in the cytosol. Leukoaminochrome Autoxidation, no gene assigned. PMID 22966478.
- H+ + 2,3-Dihydro-1H-Indole-5,6-Dione + NADPH -> leukoaminochrome + NADP+ in the cytosol. Dt-Diaphorase: NADP Quinone Oxireductase (EC 1.6.5.2), encoded by NQO1. PMID 22966478.
- H+ + 2,3-Dihydro-1H-Indole-5,6-Dione + NADH -> leukoaminochrome + NAD+ in the cytosol. Dt-Diaphorase: NAD Quinone Oxireductase (EC 1.6.5.2), encoded by NQO1. PMID 22966478.
- 2,3-Dihydro-1H-Indole-5,6-Dione -> 5,6-dihydroxyindole in the cytosol. aminochrome tautomerisation to 5,6-dihydroxyindole, no gene assigned. PMID 17395592. Non-enzymatic rearrangement of aminochrome (dopaminochrome) to 5,6-dihydroxyindole (PMID:17395592); RHEA:70199 is catalysed only by an insect enzyme (Drosophila yellow-h).
- GSH + 2,3-Dihydro-1H-Indole-5,6-Dione <-> 5-S-glutathionyl-aminochrome reduced in the cytosol. 2, 3-Dihydro-1H-Indole-5, 6-Dione Glutathione Conjugation (EC 2.5.1.18), encoded by GSTM2. PMID 24548101.

Genes: TYRP1, STS, UGT1A1, UGT2B10, UGT2B28, UGT2B4, UGT1A6, UGT2B7, UGT2B15, UGT2B17, UGT2B11, UGT1A5, UGT1A9, UGT1A10, UGT1A3, UGT1A7, UGT1A4, GSTK1, MPO, TYR, DDC, AOC1, MAOB, AOC3, AOC2, MAOA, ALDH3B1, ALDH3A1, ALDH3B2, AOX1, TPO, SULT1A1, SULT1A2, SULT1A4, SULT1A3, DUOX1, DUOX2, ADHFE1, ADH6, ADH1A, ADH7, ADH5, ADH1C, TH, GPT2, GPT, AKR1A1, GGT5, NQO1, GSTM2

Subsystem: Tyrosine metabolism